Organism: Saccharomyces cerevisiae S288C
Source: YMDB

Proteins
Probable 1-acyl-sn-glycerol-3-phosphate acyltransferase (SLC1, YDL052C, P33333); Glycerol-3-phosphate O-acyltransferase 1 (GPT1, YBL011W, P32784); Glycerol-3-phosphate O-acyltransferase 2 (GPT2, YKR067W, P36148); Lysophospholipid acyltransferase (ALE1, YOR175C, Q08548); CDP-diacylglycerol--glycerol-3-phosphate 3-phosphatidyltransferase (PGS1, YCL004W, P25578); Phosphatidate cytidylyltransferase (CDS1, YBR029C, P38221); Cardiolipin synthase (CRD1, YDL142C, Q07560); Lipase 5 (TGL5, YOR081C, Q12043); Lipase 4 (TGL4, YKR089C, P36165); Phosphatidylglycerophosphatase GEP4, mitochondrial (GEP4, YHR100C, P38812); Taz1p (N1NWI7); Cld1p (N1P9W4); Mitochondrial distribution and morphology protein 35 (MDM35, YKL053C-A, O60200); Mitochondrial distribution and morphology protein 10 (MDM10, YAL010C, P18409); Maintenance of mitochondrial morphology protein 1 (MMM1, YLL006W, P41800); Mitochondrial distribution and morphology protein 34 (MDM34, YGL219C, P53083); Phosphatidate cytidylyltransferase, mitochondrial (TAM41, YGR046W, P53230); Protein UPS1, mitochondrial (UPS1, YLR193C, Q05776); Lysophosphatidic acid:oleoyl-CoA acyltransferase 1 (LOA1, YPR139C, Q06508); Mitochondrial distribution and morphology protein 12 (MDM12, YOL009C, Q92328)

Metabolites
Coenzyme A; Glycerol 3-phosphate; Pyrophosphate; LPA(16:0/0:0); Cytidine triphosphate; Palmityl-CoA; Dihydroxyacetone phosphate; Cytidine monophosphate; NADPH; NADP; hexadec-2-enoyl-CoA; palmitoyl-CoA; hydron; water; phosphate; PA(16:0/16:1(9Z)); CL(16:0/18:1(11Z)/18:1(9Z)/20:0); 1-MLCL(0:0/16:0/16:0/16:0); 2-MLCL(16:0/16:0/16:0/0:0); CDP-DG(16:0/18:1(11Z)); CDP-DG(18:1(9Z)/20:0); PA(16:0/18:1(11Z)); PGP(16:0/18:1(11Z)); PG(16:0/18:1(11Z)); Glycerone phosphate

Reactions of these enzymes among the pathway's metabolites
1. PA(16:0/18:1(11Z)) + Hydrogen Ion + Cytidine triphosphate => Pyrophosphate + CDP-DG(16:0/18:1(11Z)); enzyme: Phosphatidate cytidylyltransferase (CDS1), Phosphatidate cytidylyltransferase, mitochondrial (TAM41)
2. CDP-DG(16:0/18:1(11Z)) + Glycerol 3-phosphate => PGP(16:0/18:1(11Z)) + Hydrogen Ion + Cytidine monophosphate; enzyme: CDP-diacylglycerol--glycerol-3-phosphate 3-phosphatidyltransferase (PGS1)
3. PGP(16:0/18:1(11Z)) + Water => Phosphate + PG(16:0/18:1(11Z)); enzyme: Phosphatidylglycerophosphatase GEP4, mitochondrial (GEP4)
4. PG(16:0/18:1(11Z)) + CDP-DG(18:1(9Z)/20:0) => Cytidine monophosphate + Hydrogen Ion + CL(16:0/18:1(11Z)/18:1(9Z)/20:0); enzyme: Cardiolipin synthase (CRD1)
5. CL(16:0/18:1(11Z)/18:1(9Z)/20:0) => 1-MLCL(0:0/16:0/16:0/16:0); enzyme: Cld1p (N1P9W4)
6. 2-MLCL(16:0/16:0/16:0/0:0) => CL(16:0/18:1(11Z)/18:1(9Z)/20:0); enzyme: Taz1p (N1NWI7)

Pathway: Cardiolipin Biosynthesis CL(16:0/18:1(11Z)/18:1(9Z)/20:0) (PW012610)